521095.6 (emmamglass/ProbioticsAndWomensHealth): Drug metabolism - other enzymes
Organism: Lancefieldella parvula DSM 20469
7 reactions and 6 genes.
The model file names no subsystems; reactions are grouped by the subsystem or pathway that their identifiers have in BiGG, VMH, KEGG or MetaCyc, so a group may be only a fragment of its pathway.
Identifiers like apv:Apar_0107 are KEGG genes, often of other species, which seem to stand in for this genome's matching genes.

reaction | equation | compartment | EC | gene rule | PMID
rxn11766_c: 6-Methylthiopurine 5'-Monophosphate Ribonucleotide:Diphosphate Phospho-D-Ribosyltransferase | PRPP + 6-Methylmercaptopurine ⇌ 6-Methylthioinosine-5'-monophosphate + PPi + H+ | cytosol | 2.4.2.8 | apv:Apar_0107 | -
rxn11765_c: 6-Thioinosine 5'-Monophosphate:Diphosphate Phospho-D-Ribosyltransferase | Mercaptopurine + PRPP ⇌ 6-Thioinosine 5'-monophosphate + PPi + H+ | cytosol | 2.4.2.8 | apv:Apar_0107 | -
rxn11768_c: 6-thioinosine 5'-monophosphate:NAD+ oxidoreductase | H2O + NAD + 6-Thioinosine 5'-monophosphate ⇌ 6-Thioxanthine 5'-monophosphate + NADH + H+ | cytosol | 1.1.1.205 | apv:Apar_0834 | -
rxn11772_c: 6-Thioxanthine 5'-Monophosphate:L-Glutamine Amido-Ligase (Amp-Forming) | H2O + ATP + L-Glutamine + 6-Thioxanthine 5'-monophosphate ⇌ 6-Thioguanosine monophosphate + PPi + AMP + L-Glutamate + 3 H+ | cytosol | 6.3.5.2 | apv:Apar_0189 | -
rxn11773_c: 6-Thioguanosine Monophosphate:Diphosphate Phospho-D-Ribosyltransferase | Thioguanine + PRPP ⇌ 6-Thioguanosine monophosphate + PPi + H+ | cytosol | 2.4.2.8 | apv:Apar_0107 | -
rxn11755_c: 5,6-dihydro-5-fluorouracil amidohydrolase | 5-Fluorodihydrouracil + H2O ⇌ 2-Fluoro-3-ureidopropionic acid + H+ | cytosol | 3.5.2.2 | apv:Apar_0244 | -
rxn11749_c: 5'-deoxy-5-fluorocytidine aminohydrolase | 5'-Deoxy-5-fluorocytidine + H2O + H+ ⇌ Doxifluridine + NH3 | cytosol | 3.5.4.5 | dau:Daud_2046 or apv:Apar_0146 | -

Genes: apv:Apar_0107, apv:Apar_0834, apv:Apar_0244, apv:Apar_0189, dau:Daud_2046, apv:Apar_0146